Metabolite Repair in an organism or community that the file does not name
Subsystem of ECOR31_model (tsuruubi/ECORMA), a genome-scale metabolic model of an organism or community that the file does not name. It holds 8 reactions and 2 genes.
The model file names no subsystems; reactions are grouped by the subsystem or pathway that their identifiers have in BiGG, VMH, KEGG or MetaCyc, so a group may be only a fragment of its pathway.

- H2O + Nicotinamide adenine dinucleotide - reduced -> (R)-NADHX in the cytosol. NADH hydratase, encoded by ECOR31_cds_0587 (can also be spontaneous).
- Adenosine 5'-(3-{5-[(2S)-5-carbamoyl-2-hydroxy-3,4-dihydropyridin-1-yl]-5-deoxy-?-D-ribofuranosyl} dihydrogen diphosphate) <-> (R)-NADHX in the cytosol. NADHX epimerase, encoded by ECOR31_cds_4121.
- H2O + Nicotinamide adenine dinucleotide - reduced -> Adenosine 5'-(3-{5-[(2S)-5-carbamoyl-2-hydroxy-3,4-dihydropyridin-1-yl]-5-deoxy-?-D-ribofuranosyl} dihydrogen diphosphate) in the cytosol. NADH hydratase, encoded by ECOR31_cds_0587 (can also be spontaneous).
- ADP + Adenosine 5'-(3-{5-[(2S)-5-carbamoyl-2-hydroxy-3,4-dihydropyridin-1-yl]-5-deoxy-?-D-ribofuranosyl} dihydrogen diphosphate) -> AMP + H+ + Nicotinamide adenine dinucleotide - reduced + Phosphate in the cytosol. NADHX dehydratase, encoded by ECOR31_cds_4121.
- H2O + Nicotinamide adenine dinucleotide phosphate - reduced -> (R)-NADPHX in the cytosol. NADPH hydratase, encoded by ECOR31_cds_0587 (can also be spontaneous).
- (R)-NADPHX <-> (S)-NADPHX in the cytosol. NADPHX epimerase, encoded by ECOR31_cds_4121.
- ADP + (S)-NADPHX -> AMP + H+ + Nicotinamide adenine dinucleotide phosphate - reduced + Phosphate in the cytosol. NADPHX dehydratase, encoded by ECOR31_cds_4121.
- H2O + Nicotinamide adenine dinucleotide phosphate - reduced -> (S)-NADPHX in the cytosol. NADPH hydratase, encoded by ECOR31_cds_0587 (can also be spontaneous).

Genes: ECOR31_cds_0587, ECOR31_cds_4121